Metabolic pathways - Leptospira biflexa serovar Patoc Patoc 1 (Paris) (part 1 of 6)
KEGG pathway lbi01100
Organism: Leptospira biflexa serovar Patoc Patoc 1 (Paris) (Prokaryotes > Bacteria > Spirochaetota > Leptospira)
Derived from the reference map by orthology, which does not show that the pathway is active here.
Class: Pathway map

Citrate cycle (TCA cycle, Krebs cycle) (module M00009, complete in this genome)
(1) Acetyl-CoA + Oxaloacetate <=> Citrate. Citrate + CoA <=> Acetyl-CoA + H2O + Oxaloacetate (R00351, EC 2.3.3.1). Catalysed by citrate synthase: gltA (LEPBI_I1043), gltA2 (LEPBI_I2691).
(2) Citrate <=> Isocitrate. Citrate <=> cis-Aconitate + H2O (R01325, EC 4.2.1.3). Catalysed by aconitate hydratase A / 2-methylisocitrate dehydratase: acnA (LEPBI_II0249). Then: Isocitrate <=> cis-Aconitate + H2O (R01900, EC 4.2.1.3). Catalysed by aconitate hydratase A / 2-methylisocitrate dehydratase: acnA. Alternatively: Citrate <=> Isocitrate (R01324, EC 4.2.1.3). Catalysed by aconitate hydratase A / 2-methylisocitrate dehydratase: acnA.
(3) Isocitrate <=> 2-Oxoglutarate. Isocitrate + NADP+ <=> Oxalosuccinate + NADPH + H+ (R01899, EC 1.1.1.42). Catalysed by isocitrate dehydrogenase: icd (LEPBI_I2891). Then: Oxalosuccinate <=> 2-Oxoglutarate + CO2 (R00268, EC 1.1.1.42). Catalysed by isocitrate dehydrogenase: icd. Alternatively: Isocitrate + NADP+ <=> 2-Oxoglutarate + CO2 + NADPH + H+ (R00267, EC 1.1.1.42). Catalysed by isocitrate dehydrogenase: icd.
(4) 2-Oxoglutarate + Enzyme N6-(lipoyl)lysine => [Dihydrolipoyllysine-residue succinyltransferase] S-succinyldihydrolipoyllysine. 2-Oxoglutarate + Thiamin diphosphate <=> 3-Carboxy-1-hydroxypropyl-ThPP + CO2 (R00621, EC 1.2.4.2). Catalysed by 2-oxoglutarate dehydrogenase E1 component: sucA (LEPBI_I1056). Then: 3-Carboxy-1-hydroxypropyl-ThPP + Enzyme N6-(lipoyl)lysine <=> [Dihydrolipoyllysine-residue succinyltransferase] S-succinyldihydrolipoyllysine + Thiamin diphosphate (R03316, EC 1.2.4.2). Catalysed by 2-oxoglutarate dehydrogenase E1 component: sucA. Alternatively: 2-Oxoglutarate + Enzyme N6-(lipoyl)lysine <=> [Dihydrolipoyllysine-residue succinyltransferase] S-succinyldihydrolipoyllysine + CO2 (R01700, EC 1.2.4.2). Catalysed by 2-oxoglutarate dehydrogenase E1 component: sucA.
(5) [Dihydrolipoyllysine-residue succinyltransferase] S-succinyldihydrolipoyllysine => Succinyl-CoA + Enzyme N6-(dihydrolipoyl)lysine. Succinyl-CoA + Enzyme N6-(dihydrolipoyl)lysine <=> CoA + [Dihydrolipoyllysine-residue succinyltransferase] S-succinyldihydrolipoyllysine (R02570, EC 2.3.1.61). Catalysed by 2-oxoglutarate dehydrogenase E2 component (dihydrolipoamide succinyltransferase): sucB (LEPBI_I1058).
(6) Enzyme N6-(dihydrolipoyl)lysine <=> Enzyme N6-(lipoyl)lysine. Enzyme N6-(dihydrolipoyl)lysine + NAD+ <=> Enzyme N6-(lipoyl)lysine + NADH + H+ (R07618, EC 1.8.1.4). Catalysed by dihydrolipoyl dehydrogenase: lpdA1 (LEPBI_I1057), lpdA3 (LEPBI_I2919).
(7) Succinyl-CoA <=> Succinate. ATP + Succinate + CoA <=> ADP + Orthophosphate + Succinyl-CoA (R00405, EC 6.2.1.5). Catalysed by succinyl-CoA synthetase alpha subunit: sucD (LEPBI_I2057); succinyl-CoA synthetase beta subunit: sucC (LEPBI_I2056).
(8) Succinate <=> Fumarate. Quinone + Succinate <=> Hydroquinone + Fumarate (R02164, EC 1.3.5.1). Catalysed by succinate dehydrogenase flavoprotein subunit: sdhA1 (LEPBI_I1698), sdhA2 (LEPBI_I3136); succinate dehydrogenase iron-sulfur subunit: sdhB (LEPBI_I1699); succinate dehydrogenase cytochrome b subunit: sdhC (LEPBI_I1697).
(9) Fumarate <=> (S)-Malate. (S)-Malate <=> Fumarate + H2O (R01082, EC 4.2.1.2). Catalysed by fumarate hydratase, class I: fumA (LEPBI_I3137); fumarate hydratase, class II: fumC (LEPBI_I3130).
(10) (S)-Malate <=> Oxaloacetate. (S)-Malate + NAD+ <=> Oxaloacetate + NADH + H+ (R00342, EC 1.1.1.37). Catalysed by malate dehydrogenase: mdh (LEPBI_I1144). Alternatively: (S)-Malate + Quinone <=> Oxaloacetate + Hydroquinone (R00361, EC 1.1.5.4). Catalysed by malate dehydrogenase (quinone): mqo (LEPBI_I1073).

De novo purine biosynthesis, PRPP + glutamine => IMP (module M00048, complete in this genome)
(1) 5-Phospho-alpha-D-ribose 1-diphosphate + L-Glutamine <=> 5-Phosphoribosylamine. 5-Phosphoribosylamine + Diphosphate + L-Glutamate <=> L-Glutamine + 5-Phospho-alpha-D-ribose 1-diphosphate + H2O (R01072, EC 2.4.2.14). Catalysed by amidophosphoribosyltransferase: purF (LEPBI_I0173).
(2) 5-Phosphoribosylamine <=> 5'-Phosphoribosylglycinamide. ATP + 5-Phosphoribosylamine + Glycine <=> ADP + Orthophosphate + 5'-Phosphoribosylglycinamide (R04144, EC 6.3.4.13). Catalysed by phosphoribosylamine---glycine ligase: purD (LEPBI_I0251).
(3) 5'-Phosphoribosylglycinamide <=> 5'-Phosphoribosyl-N-formylglycinamide. 10-Formyltetrahydrofolate + 5'-Phosphoribosylglycinamide <=> Tetrahydrofolate + 5'-Phosphoribosyl-N-formylglycinamide (R04325, EC 2.1.2.2). Catalysed by phosphoribosylglycinamide formyltransferase 1: purN (LEPBI_I1470). Alternatively: Formate + ATP + 5'-Phosphoribosylglycinamide <=> ADP + Orthophosphate + 5'-Phosphoribosyl-N-formylglycinamide (R06974, EC 6.3.1.21). Catalysed by phosphoribosylglycinamide formyltransferase 2: purT (LEPBI_I2735).
(4) 5'-Phosphoribosyl-N-formylglycinamide <=> 2-(Formamido)-N1-(5'-phosphoribosyl)acetamidine. ATP + 5'-Phosphoribosyl-N-formylglycinamide + L-Glutamine + H2O <=> ADP + Orthophosphate + 2-(Formamido)-N1-(5'-phosphoribosyl)acetamidine + L-Glutamate (R04463, EC 6.3.5.3). Catalysed by phosphoribosylformylglycinamidine synthase subunit PurS: purS (LEPBI_I1924); phosphoribosylformylglycinamidine synthase subunit PurQ / glutaminase: purQ (LEPBI_I1923); phosphoribosylformylglycinamidine synthase subunit PurL: purL (LEPBI_I2154).
(5) 2-(Formamido)-N1-(5'-phosphoribosyl)acetamidine <=> Aminoimidazole ribotide. ATP + 2-(Formamido)-N1-(5'-phosphoribosyl)acetamidine <=> ADP + Orthophosphate + Aminoimidazole ribotide (R04208, EC 6.3.3.1). Catalysed by phosphoribosylformylglycinamidine cyclo-ligase: purM (LEPBI_I0914).
(6) Aminoimidazole ribotide <=> 5-Carboxyamino-1-(5-phospho-D-ribosyl)imidazole. ATP + Aminoimidazole ribotide + HCO3- <=> ADP + Orthophosphate + 5-Carboxyamino-1-(5-phospho-D-ribosyl)imidazole (R07404, EC 6.3.4.18). Catalysed by 5-(carboxyamino)imidazole ribonucleotide synthase: purK (LEPBI_I1755).
(7) 5-Carboxyamino-1-(5-phospho-D-ribosyl)imidazole <=> 1-(5-Phospho-D-ribosyl)-5-amino-4-imidazolecarboxylate (R07405, EC 5.4.99.18). Catalysed by 5-(carboxyamino)imidazole ribonucleotide mutase: purE (LEPBI_I1754).
(8) 1-(5-Phospho-D-ribosyl)-5-amino-4-imidazolecarboxylate <=> 1-(5'-Phosphoribosyl)-5-amino-4-(N-succinocarboxamide)-imidazole. ATP + 1-(5-Phospho-D-ribosyl)-5-amino-4-imidazolecarboxylate + L-Aspartate <=> ADP + Orthophosphate + 1-(5'-Phosphoribosyl)-5-amino-4-(N-succinocarboxamide)-imidazole (R04591, EC 6.3.2.6). Catalysed by phosphoribosylaminoimidazole-succinocarboxamide synthase: purC (LEPBI_I1925).
(9) 1-(5'-Phosphoribosyl)-5-amino-4-(N-succinocarboxamide)-imidazole <=> 1-(5'-Phosphoribosyl)-5-amino-4-imidazolecarboxamide. 1-(5'-Phosphoribosyl)-5-amino-4-(N-succinocarboxamide)-imidazole <=> Fumarate + 1-(5'-Phosphoribosyl)-5-amino-4-imidazolecarboxamide (R04559, EC 4.3.2.2). Catalysed by adenylosuccinate lyase: purB (LEPBI_I0049).
(10) 1-(5'-Phosphoribosyl)-5-amino-4-imidazolecarboxamide <=> 1-(5'-Phosphoribosyl)-5-formamido-4-imidazolecarboxamide. 10-Formyltetrahydrofolate + 1-(5'-Phosphoribosyl)-5-amino-4-imidazolecarboxamide <=> Tetrahydrofolate + 1-(5'-Phosphoribosyl)-5-formamido-4-imidazolecarboxamide (R04560, EC 2.1.2.3). Catalysed by phosphoribosylaminoimidazolecarboxamide formyltransferase / IMP cyclohydrolase: purH (LEPBI_I1469).
(11) 1-(5'-Phosphoribosyl)-5-formamido-4-imidazolecarboxamide <=> IMP. IMP + H2O <=> 1-(5'-Phosphoribosyl)-5-formamido-4-imidazolecarboxamide (R01127, EC 3.5.4.10). Catalysed by phosphoribosylaminoimidazolecarboxamide formyltransferase / IMP cyclohydrolase: purH.

Valine/isoleucine biosynthesis, pyruvate => valine / 2-oxobutanoate => isoleucine (module M00019, complete in this genome)
(1) Pyruvate <=> (S)-2-Acetolactate. (S)-2-Acetolactate + CO2 <=> 2 Pyruvate (R00226, EC 2.2.1.6). Catalysed by acetolactate synthase I/II/III large subunit: ilvI (LEPBI_I0605), ilvB1 (LEPBI_I0792), ilvB2 (LEPBI_I2362); acetolactate synthase I/III small subunit: ilvH (LEPBI_I2361).
(2) (S)-2-Acetolactate <=> 3-Hydroxy-3-methyl-2-oxobutanoic acid (R05071, EC 1.1.1.86). Catalysed by ketol-acid reductoisomerase: ilvC (LEPBI_I0708).
(3) 3-Hydroxy-3-methyl-2-oxobutanoic acid => (R)-2,3-Dihydroxy-3-methylbutanoate. (R)-2,3-Dihydroxy-3-methylbutanoate + NADP+ <=> 3-Hydroxy-3-methyl-2-oxobutanoic acid + NADPH + H+ (R04440, EC 1.1.1.86). Catalysed by ketol-acid reductoisomerase: ilvC.
- Alternative to steps 2-3: (S)-2-Acetolactate => (R)-2,3-Dihydroxy-3-methylbutanoate. (R)-2,3-Dihydroxy-3-methylbutanoate + NADP+ <=> (S)-2-Acetolactate + NADPH + H+ (R04439, EC 1.1.1.86). Catalysed by ketol-acid reductoisomerase: ilvC.
(4) (R)-2,3-Dihydroxy-3-methylbutanoate <=> 3-Methyl-2-oxobutanoic acid. (R)-2,3-Dihydroxy-3-methylbutanoate <=> 3-Methyl-2-oxobutanoic acid + H2O (R04441, EC 4.2.1.9). Catalysed by dihydroxy-acid dehydratase: ilvD (LEPBI_I3352).
(5) 3-Methyl-2-oxobutanoic acid <=> L-Valine. L-Valine + 2-Oxoglutarate <=> 3-Methyl-2-oxobutanoic acid + L-Glutamate (R01214, EC 2.6.1.42). Catalysed by branched-chain amino acid aminotransferase: ilvE (LEPBI_I3478).
(6) New starting compound: 2-Oxobutanoate <=> (S)-2-Aceto-2-hydroxybutanoate. Pyruvate + 2-Oxobutanoate <=> (S)-2-Aceto-2-hydroxybutanoate + CO2 (R08648, EC 2.2.1.6). Catalysed by acetolactate synthase I/II/III large subunit: ilvI, ilvB1, ilvB2; acetolactate synthase I/III small subunit: ilvH.
(7) (S)-2-Aceto-2-hydroxybutanoate <=> (R)-3-Hydroxy-3-methyl-2-oxopentanoate (R05069, EC 1.1.1.86). Catalysed by ketol-acid reductoisomerase: ilvC.
(8) (R)-3-Hydroxy-3-methyl-2-oxopentanoate => (R)-2,3-Dihydroxy-3-methylpentanoate. (R)-2,3-Dihydroxy-3-methylpentanoate + NADP+ <=> (R)-3-Hydroxy-3-methyl-2-oxopentanoate + NADPH + H+ (R05068, EC 1.1.1.86). Catalysed by ketol-acid reductoisomerase: ilvC.
(9) (R)-2,3-Dihydroxy-3-methylpentanoate <=> (S)-3-Methyl-2-oxopentanoic acid. (R)-2,3-Dihydroxy-3-methylpentanoate <=> (S)-3-Methyl-2-oxopentanoic acid + H2O (R05070, EC 4.2.1.9). Catalysed by dihydroxy-acid dehydratase: ilvD.
(10) (S)-3-Methyl-2-oxopentanoic acid <=> L-Isoleucine. L-Isoleucine + 2-Oxoglutarate <=> (S)-3-Methyl-2-oxopentanoic acid + L-Glutamate (R02199, EC 2.6.1.42). Catalysed by branched-chain amino acid aminotransferase: ilvE.

Glycolysis (Embden-Meyerhof pathway), glucose => pyruvate (module M00001, complete in this genome)
(1) alpha-D-Glucose <=> alpha-D-Glucose 6-phosphate. ATP + alpha-D-Glucose <=> ADP + alpha-D-Glucose 6-phosphate (R01786, EC 2.7.1.2). Catalysed by glucokinase: gclK (LEPBI_I1496).
(2) alpha-D-Glucose 6-phosphate <=> D-Fructose 6-phosphate (R13199, EC 5.3.1.9). Catalysed by glucose-6-phosphate isomerase: pgi (LEPBI_I0074).
(3) D-Fructose 6-phosphate <=> D-Fructose 1,6-bisphosphate. ATP + D-Fructose 6-phosphate <=> ADP + D-Fructose 1,6-bisphosphate (R00756, EC 2.7.1.11). Catalysed by 6-phosphofructokinase 1: LEPBI_II0179.
(4) D-Fructose 1,6-bisphosphate <=> Glycerone phosphate + D-Glyceraldehyde 3-phosphate (R01068, EC 4.1.2.13). Catalysed by fructose-bisphosphate aldolase, class I: fbaB (LEPBI_I1424).
(5) Glycerone phosphate <=> D-Glyceraldehyde 3-phosphate. D-Glyceraldehyde 3-phosphate <=> Glycerone phosphate (R01015, EC 5.3.1.1). Catalysed by triosephosphate isomerase (TIM): tpiA (LEPBI_I2082).
(6) D-Glyceraldehyde 3-phosphate <=> 3-Phospho-D-glyceroyl phosphate. D-Glyceraldehyde 3-phosphate + Orthophosphate + NAD+ <=> 3-Phospho-D-glyceroyl phosphate + NADH + H+ (R01061, EC 1.2.1.12). Catalysed by glyceraldehyde 3-phosphate dehydrogenase (phosphorylating): gap (LEPBI_I2080).
(7) 3-Phospho-D-glyceroyl phosphate <=> 3-Phospho-D-glycerate. ATP + 3-Phospho-D-glycerate <=> ADP + 3-Phospho-D-glyceroyl phosphate (R01512, EC 2.7.2.3). Catalysed by phosphoglycerate kinase: pgk (LEPBI_I2081).
(8) 3-Phospho-D-glycerate <=> 2-Phospho-D-glycerate. 2-Phospho-D-glycerate <=> 3-Phospho-D-glycerate (R01518, EC 5.4.2.12). Catalysed by 2,3-bisphosphoglycerate-independent phosphoglycerate mutase: gpmI (LEPBI_I0498).
(9) 2-Phospho-D-glycerate <=> Phosphoenolpyruvate. 2-Phospho-D-glycerate <=> Phosphoenolpyruvate + H2O (R00658, EC 4.2.1.11). Catalysed by enolase 1/2/3: eno (LEPBI_I1704).
(10) Phosphoenolpyruvate <=> Pyruvate. ATP + Pyruvate <=> ADP + Phosphoenolpyruvate (R00200, EC 2.7.1.40). Catalysed by pyruvate kinase: pykF (LEPBI_I0764), pykF (LEPBI_II0273).

Lysine biosynthesis, DAP aminotransferase pathway, aspartate => lysine (module M00527, complete in this genome)
(1) L-Aspartate <=> 4-Phospho-L-aspartate. ATP + L-Aspartate <=> ADP + 4-Phospho-L-aspartate (R00480, EC 2.7.2.4). Catalysed by aspartate kinase: lysC (LEPBI_I0187).
(2) 4-Phospho-L-aspartate <=> L-Aspartate 4-semialdehyde. L-Aspartate 4-semialdehyde + Orthophosphate + NADP+ <=> 4-Phospho-L-aspartate + NADPH + H+ (R02291, EC 1.2.1.11). Catalysed by aspartate-semialdehyde dehydrogenase: asd (LEPBI_II0275).
(3) L-Aspartate 4-semialdehyde <=> (2S,4S)-4-Hydroxy-2,3,4,5-tetrahydrodipicolinate. L-Aspartate 4-semialdehyde + Pyruvate <=> (2S,4S)-4-Hydroxy-2,3,4,5-tetrahydrodipicolinate + H2O (R10147, EC 4.3.3.7). Catalysed by 4-hydroxy-tetrahydrodipicolinate synthase: dapA (LEPBI_I0733).
(4) (2S,4S)-4-Hydroxy-2,3,4,5-tetrahydrodipicolinate <=> 2,3,4,5-Tetrahydrodipicolinate. 2,3,4,5-Tetrahydrodipicolinate + NAD+ + H2O <=> (2S,4S)-4-Hydroxy-2,3,4,5-tetrahydrodipicolinate + NADH + H+ (R04198, EC 1.17.1.8). Catalysed by 4-hydroxy-tetrahydrodipicolinate reductase: dapB (LEPBI_I0734). Alternatively: 2,3,4,5-Tetrahydrodipicolinate + NADP+ + H2O <=> (2S,4S)-4-Hydroxy-2,3,4,5-tetrahydrodipicolinate + NADPH + H+ (R04199, EC 1.17.1.8). Catalysed by 4-hydroxy-tetrahydrodipicolinate reductase: dapB.
(5) 2,3,4,5-Tetrahydrodipicolinate <=> LL-2,6-Diaminoheptanedioate. LL-2,6-Diaminoheptanedioate + 2-Oxoglutarate <=> 2,3,4,5-Tetrahydrodipicolinate + L-Glutamate + H2O (R07613, EC 2.6.1.83). Catalysed by LL-diaminopimelate aminotransferase: LEPBI_I1028.
(6) LL-2,6-Diaminoheptanedioate <=> meso-2,6-Diaminoheptanedioate (R02735, EC 5.1.1.7). Catalysed by diaminopimelate epimerase: dapF (LEPBI_I0585).
(7) meso-2,6-Diaminoheptanedioate <=> L-Lysine. meso-2,6-Diaminoheptanedioate <=> L-Lysine + CO2 (R00451, EC 4.1.1.20). Catalysed by diaminopimelate decarboxylase: lysA (LEPBI_I1434).

Deoxyribonucleotide biosynthesis, ADP/GDP/CDP/UDP => dATP/dGTP/dCTP/dUTP (module M00053, complete in this genome)
(1) ADP <=> dADP. dADP + Thioredoxin disulfide + H2O <=> Thioredoxin + ADP (R02017, EC 1.17.4.1). Catalysed by ribonucleoside-diphosphate reductase alpha chain: nrdA (LEPBI_I1686); ribonucleoside-diphosphate reductase beta chain: LEPBI_I2177.
(2) dADP <=> dATP. ATP + dADP <=> ADP + dATP (R01137, EC 2.7.4.6). Catalysed by nucleoside-diphosphate kinase: ndk (LEPBI_I0084).
(3) New starting compound: GDP <=> dGDP. dGDP + Thioredoxin disulfide + H2O <=> GDP + Thioredoxin (R02019, EC 1.17.4.1). Catalysed by ribonucleoside-diphosphate reductase alpha chain: nrdA; ribonucleoside-diphosphate reductase beta chain: LEPBI_I2177.
(4) dGDP <=> dGTP. ATP + dGDP <=> ADP + dGTP (R01857, EC 2.7.4.6). Catalysed by nucleoside-diphosphate kinase: ndk.
(5) New starting compound: CDP <=> dCDP. dCDP + Thioredoxin disulfide + H2O <=> Thioredoxin + CDP (R02024, EC 1.17.4.1). Catalysed by ribonucleoside-diphosphate reductase alpha chain: nrdA; ribonucleoside-diphosphate reductase beta chain: LEPBI_I2177.
(6) dCDP <=> dCTP. ATP + dCDP <=> ADP + dCTP (R02326, EC 2.7.4.6). Catalysed by nucleoside-diphosphate kinase: ndk.
(7) New starting compound: UDP <=> dUDP. dUDP + Thioredoxin disulfide + H2O <=> Thioredoxin + UDP (R02018, EC 1.17.4.1). Catalysed by ribonucleoside-diphosphate reductase alpha chain: nrdA; ribonucleoside-diphosphate reductase beta chain: LEPBI_I2177.
(8) dUDP <=> dUTP. ATP + dUDP <=> ADP + dUTP (R02331, EC 2.7.4.6). Catalysed by nucleoside-diphosphate kinase: ndk.

Gluconeogenesis, oxaloacetate => fructose-6P (module M00003, complete in this genome)
(1) Oxaloacetate <=> Phosphoenolpyruvate. ATP + Oxaloacetate <=> ADP + Phosphoenolpyruvate + CO2 (R00341, EC 4.1.1.49). Catalysed by phosphoenolpyruvate carboxykinase (ATP): pck (LEPBI_I2989).
(2) Phosphoenolpyruvate <=> 2-Phospho-D-glycerate. Reaction R00658 (eno), as in step 9 of module M00001.
(3) 2-Phospho-D-glycerate <=> 3-Phospho-D-glycerate. Reaction R01518 (gpmI), as in step 8 of module M00001.
(4) 3-Phospho-D-glycerate <=> 3-Phospho-D-glyceroyl phosphate. Reaction R01512 (pgk), as in step 7 of module M00001.
(5) 3-Phospho-D-glyceroyl phosphate <=> D-Glyceraldehyde 3-phosphate. Reaction R01061 (gap), as in step 6 of module M00001.
(6) D-Glyceraldehyde 3-phosphate <=> Glycerone phosphate. Reaction R01015 (tpiA), as in step 5 of module M00001.
(7) Glycerone phosphate + D-Glyceraldehyde 3-phosphate <=> D-Fructose 1,6-bisphosphate. Reaction R01068 (fbaB), as in step 4 of module M00001.
(8) D-Fructose 1,6-bisphosphate <=> D-Fructose 6-phosphate. D-Fructose 1,6-bisphosphate + H2O <=> D-Fructose 6-phosphate + Orthophosphate (R00762, EC 3.1.3.11). Catalysed by fructose-1,6-bisphosphatase I: fbp (LEPBI_I1562).

PreQ1 biosynthesis, GTP => 7-Aminomethyl-7-deazaguanine (module M00988, complete in this genome)
(1) GTP <=> Formamidopyrimidine nucleoside triphosphate. GTP + H2O <=> Formamidopyrimidine nucleoside triphosphate (R00428, EC 3.5.4.16). Catalysed by GTP cyclohydrolase IA: folE (LEPBI_I3451).
(2) Formamidopyrimidine nucleoside triphosphate <=> 2,5-Diaminopyrimidine nucleoside triphosphate. Formamidopyrimidine nucleoside triphosphate + H2O <=> 2,5-Diaminopyrimidine nucleoside triphosphate + Formate (R05046, EC 3.5.4.16). Catalysed by GTP cyclohydrolase IA: folE.
(3) 2,5-Diaminopyrimidine nucleoside triphosphate <=> 2,5-Diamino-6-(5'-triphosphoryl-3',4'-trihydroxy-2'-oxopentyl)-amino-4-oxopyrimidine (R05048, EC 3.5.4.16). Catalysed by GTP cyclohydrolase IA: folE.
(4) 2,5-Diamino-6-(5'-triphosphoryl-3',4'-trihydroxy-2'-oxopentyl)-amino-4-oxopyrimidine <=> 7,8-Dihydroneopterin 3'-triphosphate. 7,8-Dihydroneopterin 3'-triphosphate + H2O <=> 2,5-Diamino-6-(5'-triphosphoryl-3',4'-trihydroxy-2'-oxopentyl)-amino-4-oxopyrimidine (R04639, EC 3.5.4.16). Catalysed by GTP cyclohydrolase IA: folE.
(5) 7,8-Dihydroneopterin 3'-triphosphate <=> 6-Carboxy-5,6,7,8-tetrahydropterin. 7,8-Dihydroneopterin 3'-triphosphate + H2O <=> 6-Carboxy-5,6,7,8-tetrahydropterin + Acetaldehyde + Triphosphate (R09959, EC 4.1.2.50). Catalysed by 6-pyruvoyltetrahydropterin/6-carboxytetrahydropterin synthase: ptpS (LEPBI_I0174), LEPBI_I3112.
(6) 6-Carboxy-5,6,7,8-tetrahydropterin <=> 7-Carboxy-7-carbaguanine. 6-Carboxy-5,6,7,8-tetrahydropterin <=> 7-Carboxy-7-carbaguanine + Ammonia (R10002, EC 4.3.99.3). Catalysed by 7-carboxy-7-deazaguanine synthase: LEPBI_I3439.
(7) 7-Carboxy-7-carbaguanine <=> 7-Cyano-7-carbaguanine. 2 ATP + Ammonia + 7-Carboxy-7-carbaguanine <=> 2 AMP + 2 Diphosphate + 7-Cyano-7-carbaguanine (R09978, EC 6.3.4.20). Catalysed by 7-cyano-7-deazaguanine synthase: LEPBI_I0175.
(8) 7-Cyano-7-carbaguanine <=> 7-Aminomethyl-7-carbaguanine. 7-Aminomethyl-7-carbaguanine + 2 NADP+ <=> 7-Cyano-7-carbaguanine + 2 NADPH + 2 H+ (R07605, EC 1.7.1.13). Catalysed by 7-cyano-7-deazaguanine reductase: LEPBI_I1614.

Tryptophan biosynthesis, chorismate => tryptophan (module M00023, complete in this genome)
(1) Chorismate <=> Anthranilate. Chorismate + Ammonia <=> Anthranilate + Pyruvate + H2O (R00985, EC 4.1.3.27). Catalysed by anthranilate synthase component I: trpE (LEPBI_I0028); anthranilate synthase component II: trpG1 (LEPBI_I0029), trpG2 (LEPBI_I0058). Alternatively: Chorismate + L-Glutamine <=> Anthranilate + Pyruvate + L-Glutamate (R00986, EC 4.1.3.27). Catalysed by anthranilate synthase component I: trpE; anthranilate synthase component II: trpG1, trpG2.
(2) Anthranilate <=> N-(5-Phospho-D-ribosyl)anthranilate. N-(5-Phospho-D-ribosyl)anthranilate + Diphosphate <=> Anthranilate + 5-Phospho-alpha-D-ribose 1-diphosphate (R01073, EC 2.4.2.18). Catalysed by anthranilate phosphoribosyltransferase: trpD (LEPBI_I1398).
(3) N-(5-Phospho-D-ribosyl)anthranilate <=> 1-(2-Carboxyphenylamino)-1-deoxy-D-ribulose 5-phosphate (R03509, EC 5.3.1.24). Catalysed by phosphoribosylanthranilate isomerase: trpF (LEPBI_I0834).
(4) 1-(2-Carboxyphenylamino)-1-deoxy-D-ribulose 5-phosphate <=> Indoleglycerol phosphate. 1-(2-Carboxyphenylamino)-1-deoxy-D-ribulose 5-phosphate <=> Indoleglycerol phosphate + CO2 + H2O (R03508, EC 4.1.1.48). Catalysed by indole-3-glycerol phosphate synthase: trpC (LEPBI_I1198).
(5) Indoleglycerol phosphate <=> L-Tryptophan. L-Serine + Indoleglycerol phosphate <=> L-Tryptophan + D-Glyceraldehyde 3-phosphate + H2O (R02722, EC 4.2.1.20). Catalysed by tryptophan synthase alpha chain: trpA (LEPBI_I2607); tryptophan synthase beta chain: trpB (LEPBI_I2608).

Threonine biosynthesis, aspartate => homoserine => threonine (module M00018, complete in this genome)
(1) L-Aspartate <=> 4-Phospho-L-aspartate. Reaction R00480 (lysC), as in step 1 of module M00527.
(2) 4-Phospho-L-aspartate <=> L-Aspartate 4-semialdehyde. Reaction R02291 (asd), as in step 2 of module M00527.
(3) L-Aspartate 4-semialdehyde <=> L-Homoserine. L-Homoserine + NAD+ <=> L-Aspartate 4-semialdehyde + NADH + H+ (R01773, EC 1.1.1.3). Catalysed by homoserine dehydrogenase: hom (LEPBI_I0064). Alternatively: L-Homoserine + NADP+ <=> L-Aspartate 4-semialdehyde + NADPH + H+ (R01775, EC 1.1.1.3). Catalysed by homoserine dehydrogenase: hom.
(4) L-Homoserine <=> O-Phospho-L-homoserine. ATP + L-Homoserine <=> ADP + O-Phospho-L-homoserine (R01771, EC 2.7.1.39). Catalysed by homoserine kinase: thrB (LEPBI_I1140).
(5) O-Phospho-L-homoserine <=> L-Threonine. O-Phospho-L-homoserine + H2O <=> L-Threonine + Orthophosphate (R01466, EC 4.2.3.1). Catalysed by threonine synthase: thrC (LEPBI_I0259).

Pyrimidine deoxyribonucleotide biosynthesis, UDP => dTTP (module M00938, complete in this genome)
(1) UDP <=> dUDP. Reaction R02018 (nrdA, LEPBI_I2177), as in step 7 of module M00053.
(2) dUDP <=> dUTP. Reaction R02331 (ndk), as in step 8 of module M00053.
(3) dUTP <=> dUMP. dUTP + H2O <=> dUMP + Diphosphate (R02100, EC 3.6.1.23). Catalysed by dUTP diphosphatase: dut (LEPBI_I1531).
(4) dUMP <=> dTMP. 5,10-Methylenetetrahydrofolate + dUMP + NADPH + H+ <=> Tetrahydrofolate + dTMP + NADP+ (R06613, EC 2.1.1.148). Catalysed by thymidylate synthase (FAD): thyX (LEPBI_I3300).
(5) dTMP <=> dTDP. ATP + dTMP <=> ADP + dTDP (R02094, EC 2.7.4.9). Catalysed by dTMP kinase: tmk (LEPBI_I1268).
(6) dTDP <=> dTTP. ATP + dTDP <=> ADP + dTTP (R02093, EC 2.7.4.6). Catalysed by nucleoside-diphosphate kinase: ndk.

Ornithine biosynthesis, glutamate => ornithine (module M00028, complete in this genome)
(1) L-Glutamate <=> N-Acetyl-L-glutamate. Acetyl-CoA + L-Glutamate <=> CoA + N-Acetyl-L-glutamate (R00259, EC 2.3.1.1). Catalysed by amino-acid N-acetyltransferase: LEPBI_I0042; glutamate N-acetyltransferase / amino-acid N-acetyltransferase: argJ (LEPBI_I3228); bifunctional N-acetylglutamate synthase/kinase: LEPBI_I1793.
(2) N-Acetyl-L-glutamate <=> N-Acetyl-L-glutamate 5-phosphate. ATP + N-Acetyl-L-glutamate <=> ADP + N-Acetyl-L-glutamate 5-phosphate (R02649, EC 2.7.2.8). Catalysed by acetylglutamate kinase: argB (LEPBI_II0170); bifunctional N-acetylglutamate synthase/kinase: LEPBI_I1793.
(3) N-Acetyl-L-glutamate 5-phosphate <=> N-Acetyl-L-glutamate 5-semialdehyde. N-Acetyl-L-glutamate 5-semialdehyde + Orthophosphate + NADP+ <=> N-Acetyl-L-glutamate 5-phosphate + NADPH + H+ (R03443, EC 1.2.1.38). Catalysed by N-acetyl-gamma-glutamyl-phosphate reductase: argC (LEPBI_I1483).
(4) N-Acetyl-L-glutamate 5-semialdehyde <=> N-Acetylornithine. N-Acetylornithine + 2-Oxoglutarate <=> N-Acetyl-L-glutamate 5-semialdehyde + L-Glutamate (R02283, EC 2.6.1.11). Catalysed by acetylornithine/N-succinyldiaminopimelate aminotransferase: argD (LEPBI_I2316).
(5) N-Acetylornithine <=> L-Ornithine. N-Acetylornithine + L-Glutamate <=> L-Ornithine + N-Acetyl-L-glutamate (R02282, EC 2.3.1.35). Catalysed by glutamate N-acetyltransferase / amino-acid N-acetyltransferase: argJ.

Guanine ribonucleotide biosynthesis, IMP => GDP,GTP (module M00050, complete in this genome)
(1) IMP <=> Xanthosine 5'-phosphate. IMP + NAD+ + H2O <=> Xanthosine 5'-phosphate + NADH + H+ (R01130, EC 1.1.1.205). Catalysed by IMP dehydrogenase: guaB (LEPBI_I1272).
(2) Xanthosine 5'-phosphate <=> GMP. ATP + Xanthosine 5'-phosphate + Ammonia <=> AMP + Diphosphate + GMP (R01230, EC 6.3.5.2). Catalysed by GMP synthase (glutamine-hydrolysing): guaA (LEPBI_I1615). Alternatively: ATP + Xanthosine 5'-phosphate + L-Glutamine + H2O <=> AMP + Diphosphate + GMP + L-Glutamate (R01231, EC 6.3.5.2). Catalysed by GMP synthase (glutamine-hydrolysing): guaA.
(3) GMP <=> GDP. ATP + GMP <=> ADP + GDP (R00332, EC 2.7.4.8). Catalysed by guanylate kinase: gmk (LEPBI_I0951).
(4) GDP <=> GTP. ATP + GDP <=> ADP + GTP (R00330, EC 2.7.4.6). Catalysed by nucleoside-diphosphate kinase: ndk.

Pyrimidine ribonucleotide biosynthesis, UMP => UDP/UTP,CDP/CTP (module M00052, complete in this genome)
(1) UMP <=> UDP. ATP + UMP <=> ADP + UDP (R00158, EC 2.7.4.22). Catalysed by uridylate kinase: pyrH (LEPBI_I2615).
(2) UDP <=> UTP. ATP + UDP <=> ADP + UTP (R00156, EC 2.7.4.6). Catalysed by nucleoside-diphosphate kinase: ndk.
(3) UTP <=> CTP. ATP + UTP + Ammonia <=> ADP + Orthophosphate + CTP (R00571, EC 6.3.4.2). Catalysed by CTP synthase: pyrG (LEPBI_I1645). Alternatively: ATP + UTP + L-Glutamine + H2O <=> ADP + Orthophosphate + CTP + L-Glutamate (R00573, EC 6.3.4.2). Catalysed by CTP synthase: pyrG.
(4) CTP <=> CDP. ATP + CDP <=> ADP + CTP (R00570, EC 2.7.4.6). Catalysed by nucleoside-diphosphate kinase: ndk.

NAD biosynthesis, aspartate => quinolinate => NAD (module M00115, complete in this genome)
(1) L-Aspartate <=> Iminoaspartate. L-Aspartate + Oxygen <=> Iminoaspartate + Hydrogen peroxide (R00481, EC 1.4.3.16). Catalysed by L-aspartate oxidase: nadB (LEPBI_I0473).
(2) Iminoaspartate <=> Quinolinate. Quinolinate + 2 H2O + Orthophosphate <=> Iminoaspartate + Glycerone phosphate (R04292, EC 2.5.1.72). Catalysed by quinolinate synthase: nadA (LEPBI_I0321).
(3) Quinolinate <=> Nicotinate D-ribonucleotide. Nicotinate D-ribonucleotide + Diphosphate + CO2 <=> Quinolinate + 5-Phospho-alpha-D-ribose 1-diphosphate (R03348, EC 2.4.2.19). Catalysed by nicotinate-nucleotide pyrophosphorylase (carboxylating): nadC (LEPBI_I2326).
(4) Nicotinate D-ribonucleotide <=> Deamino-NAD+. ATP + Nicotinate D-ribonucleotide <=> Diphosphate + Deamino-NAD+ (R03005, EC 2.7.7.1, 2.7.7.18). Catalysed by nicotinate-nucleotide adenylyltransferase: LEPBI_I1779; HTH-type transcriptional regulator, transcriptional repressor of NAD biosynthesis genes: LEPBI_I2702.
(5) Deamino-NAD+ <=> NAD+. ATP + Deamino-NAD+ + L-Glutamine + H2O <=> AMP + Diphosphate + NAD+ + L-Glutamate (R00257, EC 6.3.5.1). Catalysed by NAD+ synthase (glutamine-hydrolysing): LEPBI_I1331.

Pantothenate biosynthesis, valine/L-aspartate => pantothenate (module M00119, complete in this genome)
(1) L-Valine <=> 3-Methyl-2-oxobutanoic acid. Reaction R01214 (ilvE), as in step 5 of module M00019.
(2) 3-Methyl-2-oxobutanoic acid <=> 2-Dehydropantoate. 5,10-Methylenetetrahydrofolate + 3-Methyl-2-oxobutanoic acid + H2O <=> Tetrahydrofolate + 2-Dehydropantoate (R01226, EC 2.1.2.11). Catalysed by 3-methyl-2-oxobutanoate hydroxymethyltransferase: panB (LEPBI_I0271).
(3) 2-Dehydropantoate <=> (R)-Pantoate. (R)-Pantoate + NADP+ <=> 2-Dehydropantoate + NADPH + H+ (R02472, EC 1.1.1.169). Catalysed by 2-dehydropantoate 2-reductase: panE (LEPBI_I2463).
(4) New starting compound: L-Aspartate <=> beta-Alanine. L-Aspartate <=> beta-Alanine + CO2 (R00489, EC 4.1.1.11). Catalysed by aspartate 1-decarboxylase: panD (LEPBI_I2296).
(5) (R)-Pantoate + beta-Alanine <=> Pantothenate. ATP + (R)-Pantoate + beta-Alanine <=> AMP + Diphosphate + Pantothenate (R02473, EC 6.3.2.1). Catalysed by pantoate--beta-alanine ligase: panC (LEPBI_I1824).

Pentose phosphate pathway, non-oxidative phase, fructose-6P => ribose-5P (module M00007, complete in this genome)
(1) D-Fructose 6-phosphate + D-Glyceraldehyde 3-phosphate <=> D-Erythrose 4-phosphate + D-Xylulose 5-phosphate (R01067, EC 2.2.1.1). Catalysed by transketolase: LEPBI_I0644, LEPBI_I2967.
(2) D-Erythrose 4-phosphate + D-Fructose 6-phosphate <=> Sedoheptulose 7-phosphate + D-Glyceraldehyde 3-phosphate. Sedoheptulose 7-phosphate + D-Glyceraldehyde 3-phosphate <=> D-Erythrose 4-phosphate + D-Fructose 6-phosphate (R08575, EC 2.2.1.2). Catalysed by transaldolase: LEPBI_I1466.
(3) Sedoheptulose 7-phosphate + D-Glyceraldehyde 3-phosphate <=> D-Ribose 5-phosphate + D-Xylulose 5-phosphate (R01641, EC 2.2.1.1). Catalysed by transketolase: LEPBI_I0644, LEPBI_I2967.
(4) D-Xylulose 5-phosphate <=> D-Ribulose 5-phosphate. D-Ribulose 5-phosphate <=> D-Xylulose 5-phosphate (R01529, EC 5.1.3.1). Catalysed by ribulose-phosphate 3-epimerase: rpe (LEPBI_I1659).
(5) D-Ribulose 5-phosphate <=> D-Ribose 5-phosphate. D-Ribose 5-phosphate <=> D-Ribulose 5-phosphate (R01056, EC 5.3.1.6). Catalysed by ribose 5-phosphate isomerase B: rpiB (LEPBI_I2368).

Biotin biosynthesis, pimeloyl-ACP/CoA => biotin (module M00123, complete in this genome)
(1) Pimeloyl-[acyl-carrier protein] <=> 8-Amino-7-oxononanoate. Pimeloyl-[acyl-carrier protein] + L-Alanine <=> 8-Amino-7-oxononanoate + Acyl-carrier protein + CO2 (R10124, EC 2.3.1.47). Catalysed by 8-amino-7-oxononanoate synthase: bioF (LEPBI_I0722).
(2) New starting compound: Pimeloyl-CoA <=> 8-Amino-7-oxononanoate. Pimeloyl-CoA + L-Alanine <=> 8-Amino-7-oxononanoate + CoA + CO2 (R03210, EC 2.3.1.47). Catalysed by 8-amino-7-oxononanoate synthase: bioF.
(3) 8-Amino-7-oxononanoate <=> 7,8-Diaminononanoate. S-Adenosyl-L-methionine + 8-Amino-7-oxononanoate <=> S-Adenosyl-4-methylthio-2-oxobutanoate + 7,8-Diaminononanoate (R03231, EC 2.6.1.62). Catalysed by adenosylmethionine---8-amino-7-oxononanoate aminotransferase: bioA (LEPBI_I0827).
(4) 7,8-Diaminononanoate <=> Dethiobiotin. ATP + 7,8-Diaminononanoate + CO2 <=> ADP + Orthophosphate + Dethiobiotin (R03182, EC 6.3.3.3). Catalysed by dethiobiotin synthetase: bioD (LEPBI_I0826).
(5) Dethiobiotin <=> Biotin. Dethiobiotin + Sulfur donor + 2 S-Adenosyl-L-methionine + 2 e- + 2 H+ <=> Biotin + 2 L-Methionine + 2 5'-Deoxyadenosine (R01078, EC 2.8.1.6). Catalysed by biotin synthase: bioB (LEPBI_I0828).

GDP-D-Rha4N biosynthesis, Fru-6P => GDP-D-Rha4N (module M01006, complete in this genome)
(1) D-Fructose 6-phosphate <=> D-Mannose 6-phosphate. D-Mannose 6-phosphate <=> D-Fructose 6-phosphate (R00772, EC 5.3.1.8). Catalysed by mannose-6-phosphate isomerase: manA (LEPBI_I3083).
